Pathway: Carbon metabolism - Pyrobaculum arsenaticum
KEGG pathway pas01200
Organism: Pyrobaculum arsenaticum (Prokaryotes > Archaea > Thermoproteota > Pyrobaculum)
The steps and any description are KEGG's general ones. This genome's genes are matched to them by orthology.
Class: Pathway map

Carbon metabolism is the most basic aspect of life. This map presents an overall view of central carbon metabolism, where the number of carbons is shown for each compound denoted by a circle, excluding a cofactor (CoA, CoM, THF, or THMPT) that is replaced by an asterisk. The map contains carbon utilization pathways of glycolysis (map00010), pentose phosphate pathway (map00030), and citrate cycle (map00020), and six known carbon fixation pathways (map00710 and map00720) as well as some pathways of methane metabolism (map00680). The six carbon fixation pathways are: (1) reductive pentose phosphate cycle (Calvin cycle) in plants and cyanobacteria that perform oxygenic photosynthesis, (2) reductive citrate cycle in photosynthetic green sulfur bacteria and some chemolithoautotrophs, (3) 3-hydroxypropionate bi-cycle in photosynthetic green nonsulfur bacteria, two variants of 4-hydroxybutyrate pathways in Crenarchaeota called (4) hydroxypropionate-hydroxybutyrate cycle and (5) dicarboxylate-hydroxybutyrate cycle, and (6) reductive acetyl-CoA pathway in methanogenic bacteria.

Glycolysis, core module involving three-carbon compounds (module M00002, complete in this genome)
1. Glycerone phosphate <=> D-Glyceraldehyde 3-phosphate. D-Glyceraldehyde 3-phosphate <=> Glycerone phosphate (R01015, EC 5.3.1.1). Catalysed by triosephosphate isomerase (TIM): Pars_0622.
2. D-Glyceraldehyde 3-phosphate <=> 3-Phospho-D-glyceroyl phosphate. D-Glyceraldehyde 3-phosphate + Orthophosphate + NAD+ <=> 3-Phospho-D-glyceroyl phosphate + NADH + H+ (R01061, EC 1.2.1.59). Catalysed by glyceraldehyde-3-phosphate dehydrogenase (NAD(P)+) (phosphorylating): Pars_0743. Alternatively: D-Glyceraldehyde 3-phosphate + Orthophosphate + NADP+ <=> 3-Phospho-D-glyceroyl phosphate + NADPH + H+ (R01063, EC 1.2.1.59). Catalysed by glyceraldehyde-3-phosphate dehydrogenase (NAD(P)+) (phosphorylating): Pars_0743.
3. 3-Phospho-D-glyceroyl phosphate <=> 3-Phospho-D-glycerate. ATP + 3-Phospho-D-glycerate <=> ADP + 3-Phospho-D-glyceroyl phosphate (R01512, EC 2.7.2.3). Catalysed by phosphoglycerate kinase: Pars_0744.
Alternative to steps 2-3: D-Glyceraldehyde 3-phosphate => 3-Phospho-D-glycerate. D-Glyceraldehyde 3-phosphate + H2O + 2 Oxidized ferredoxin <=> 3-Phospho-D-glycerate + 2 H+ + 2 Reduced ferredoxin (R07159, EC 1.2.7.6). Catalysed by glyceraldehyde-3-phosphate dehydrogenase (ferredoxin): Pars_0189.
4. 3-Phospho-D-glycerate <=> 2-Phospho-D-glycerate. 2-Phospho-D-glycerate <=> 3-Phospho-D-glycerate (R01518, EC 5.4.2.12). Catalysed by 2,3-bisphosphoglycerate-independent phosphoglycerate mutase: Pars_1540.
5. 2-Phospho-D-glycerate <=> Phosphoenolpyruvate. 2-Phospho-D-glycerate <=> Phosphoenolpyruvate + H2O (R00658, EC 4.2.1.11). Catalysed by enolase 1/2/3: Pars_0056.
6. Phosphoenolpyruvate => Pyruvate. ATP + Pyruvate <=> ADP + Phosphoenolpyruvate (R00200, EC 2.7.1.40). Catalysed by pyruvate kinase: Pars_0063.

Citrate cycle (TCA cycle, Krebs cycle) (module M00009, complete in this genome)
1. Acetyl-CoA + Oxaloacetate <=> Citrate. Citrate + CoA <=> Acetyl-CoA + H2O + Oxaloacetate (R00351, EC 2.3.3.1, 2.3.3.5). Catalysed by citrate synthase: Pars_1035, Pars_2234.
2. Citrate => Isocitrate. Citrate <=> cis-Aconitate + H2O (R01325, EC 4.2.1.3). Catalysed by aconitate hydratase: Pars_0620. Then: Isocitrate <=> cis-Aconitate + H2O (R01900, EC 4.2.1.3). Catalysed by aconitate hydratase: Pars_0620. Alternatively: Citrate <=> Isocitrate (R01324, EC 4.2.1.3). Catalysed by aconitate hydratase: Pars_0620.
3. Isocitrate => 2-Oxoglutarate. Isocitrate + NADP+ <=> Oxalosuccinate + NADPH + H+ (R01899, EC 1.1.1.42). Catalysed by isocitrate dehydrogenase: Pars_1842. Then: Oxalosuccinate <=> 2-Oxoglutarate + CO2 (R00268, EC 1.1.1.42). Catalysed by isocitrate dehydrogenase: Pars_1842. Alternatively: Isocitrate + NADP+ <=> 2-Oxoglutarate + CO2 + NADPH + H+ (R00267, EC 1.1.1.42). Catalysed by isocitrate dehydrogenase: Pars_1842.
4. 2-Oxoglutarate + Enzyme N6-(lipoyl)lysine => [Dihydrolipoyllysine-residue succinyltransferase] S-succinyldihydrolipoyllysine. Reaction R00621 then R03316 or R01700. No gene is listed for this step.
5. [Dihydrolipoyllysine-residue succinyltransferase] S-succinyldihydrolipoyllysine => Succinyl-CoA + Enzyme N6-(dihydrolipoyl)lysine. Reaction R02570. No gene is listed for this step.
6. Enzyme N6-(dihydrolipoyl)lysine => Enzyme N6-(lipoyl)lysine. Reaction R07618. No gene is listed for this step.
Alternative to steps 4-5: 2-Oxoglutarate <=> Succinyl-CoA. 2 Reduced ferredoxin + Succinyl-CoA + CO2 + 2 H+ <=> 2 Oxidized ferredoxin + 2-Oxoglutarate + CoA (R01197, EC 1.2.7.11, 1.2.7.3). Catalysed by 2-oxoglutarate/2-oxoacid ferredoxin oxidoreductase subunit alpha: Pars_0139, Pars_1250; 2-oxoglutarate/2-oxoacid ferredoxin oxidoreductase subunit beta: Pars_0138, Pars_1249.
7. Succinyl-CoA <=> Succinate. ATP + Succinate + CoA <=> ADP + Orthophosphate + Succinyl-CoA (R00405, EC 6.2.1.5). Catalysed by succinyl-CoA synthetase alpha subunit: Pars_1530; succinyl-CoA synthetase beta subunit: Pars_1529.
8. Succinate <=> Fumarate. Quinone + Succinate <=> Hydroquinone + Fumarate (R02164, EC 1.3.5.1). Catalysed by succinate dehydrogenase flavoprotein subunit: Pars_2358; succinate dehydrogenase iron-sulfur subunit: Pars_2359; succinate dehydrogenase cytochrome b subunit: Pars_2360; succinate dehydrogenase subunit D: Pars_2361.
9. Fumarate <=> (S)-Malate. (S)-Malate <=> Fumarate + H2O (R01082, EC 4.2.1.2). Catalysed by fumarate hydratase subunit alpha: Pars_0827; fumarate hydratase subunit beta: Pars_0828; fumarate hydratase, class II: Pars_0558.
10. (S)-Malate <=> Oxaloacetate. (S)-Malate + NAD+ <=> Oxaloacetate + NADH + H+ (R00342, EC 1.1.1.37). Catalysed by malate dehydrogenase: Pars_1571.

Methylcitrate cycle (module M00982, complete in this genome)
1. Oxaloacetate + Propanoyl-CoA <=> 2-Methylcitrate. 2-Methylcitrate + CoA <=> Propanoyl-CoA + Oxaloacetate + H2O (R00931, EC 2.3.3.5). Catalysed by 2-methylcitrate synthase: Pars_1035, Pars_2234.
2. 2-Methylcitrate => 2-Methyl-trans-aconitate. Reaction R11263. No gene is listed for this step.
3. 2-Methyl-trans-aconitate => (Z)-But-2-ene-1,2,3-tricarboxylate. Reaction R11264. No gene is listed for this step.
Alternative to steps 2-3: 2-Methylcitrate => (Z)-But-2-ene-1,2,3-tricarboxylate. 2-Methylcitrate <=> (Z)-But-2-ene-1,2,3-tricarboxylate + H2O (R04424, EC 4.2.1.79). Catalysed by 2-methylcitrate dehydratase: Pars_0780.
4. (Z)-But-2-ene-1,2,3-tricarboxylate <=> (2S,3R)-3-Hydroxybutane-1,2,3-tricarboxylate. (2S,3R)-3-Hydroxybutane-1,2,3-tricarboxylate <=> (Z)-But-2-ene-1,2,3-tricarboxylate + H2O (R04425, EC 4.2.1.99). Catalysed by aconitate hydratase A / 2-methylisocitrate dehydratase: Pars_0620.
5. (2S,3R)-3-Hydroxybutane-1,2,3-tricarboxylate <=> Succinate. (2S,3R)-3-Hydroxybutane-1,2,3-tricarboxylate <=> Pyruvate + Succinate (R00409, EC 4.1.3.30). Catalysed by methylisocitrate lyase: Pars_0781.
6. Succinate <=> Fumarate. Reaction R02164 (Pars_2358, Pars_2359, Pars_2360, Pars_2361), as in step 8 of module M00009.
7. Fumarate <=> (S)-Malate. Reaction R01082 (Pars_0827, Pars_0828, Pars_0558), as in step 9 of module M00009.
8. (S)-Malate <=> Oxaloacetate. Reaction R00342 (Pars_1571), as in step 10 of module M00009.

Pentose phosphate pathway, archaea, fructose-6P => ribose-5P (module M00580, complete in this genome)
1. D-Fructose 6-phosphate <=> D-arabino-Hex-3-ulose 6-phosphate. D-arabino-Hex-3-ulose 6-phosphate <=> D-Fructose 6-phosphate (R05339, EC 5.3.1.27). Catalysed by 6-phospho-3-hexuloisomerase: Pars_0616.
2. D-arabino-Hex-3-ulose 6-phosphate <=> D-Ribulose 5-phosphate. D-Ribulose 5-phosphate + Formaldehyde <=> D-arabino-Hex-3-ulose 6-phosphate (R05338, EC 4.1.2.43). Catalysed by 3-hexulose-6-phosphate synthase: Pars_1830.
3. D-Ribulose 5-phosphate <=> D-Ribose 5-phosphate. D-Ribose 5-phosphate <=> D-Ribulose 5-phosphate (R01056, EC 5.3.1.6). Catalysed by ribose 5-phosphate isomerase A: Pars_0187.

Glycolysis (Embden-Meyerhof pathway), glucose => pyruvate (module M00001, partly present)
1. alpha-D-Glucose => alpha-D-Glucose 6-phosphate. ATP + alpha-D-Glucose <=> ADP + alpha-D-Glucose 6-phosphate (R01786, EC 2.7.1.2). Catalysed by glucokinase: Pars_1872.
2. alpha-D-Glucose 6-phosphate <=> D-Fructose 6-phosphate (R13199, EC 5.3.1.9). Catalysed by glucose/mannose-6-phosphate isomerase: Pars_2130.
3. D-Fructose 6-phosphate => D-Fructose 1,6-bisphosphate. Reaction R00756 or R05805. No gene is listed for this step.
4. D-Fructose 1,6-bisphosphate <=> Glycerone phosphate + D-Glyceraldehyde 3-phosphate (R01068, EC 4.1.2.13). Catalysed by fructose 1,6-bisphosphate aldolase/phosphatase: Pars_0141.
5. Glycerone phosphate <=> D-Glyceraldehyde 3-phosphate. Reaction R01015 (Pars_0622), as in step 1 of module M00002.
6. D-Glyceraldehyde 3-phosphate <=> 3-Phospho-D-glyceroyl phosphate. Reaction R01061 (Pars_0743), as in step 2 of module M00002. Alternatively: Reaction R01063 (Pars_0743), as in step 2 of module M00002.
7. 3-Phospho-D-glyceroyl phosphate <=> 3-Phospho-D-glycerate. Reaction R01512 (Pars_0744), as in step 3 of module M00002.
Alternative to steps 6-7: D-Glyceraldehyde 3-phosphate => 3-Phospho-D-glycerate. Reaction R07159 (Pars_0189), as in the alternative to steps 2-3 of module M00002.
8. 3-Phospho-D-glycerate <=> 2-Phospho-D-glycerate. Reaction R01518 (Pars_1540), as in step 4 of module M00002.
9. 2-Phospho-D-glycerate <=> Phosphoenolpyruvate. Reaction R00658 (Pars_0056), as in step 5 of module M00002.
10. Phosphoenolpyruvate => Pyruvate. Reaction R00200 (Pars_0063), as in step 6 of module M00002.

Dicarboxylate-hydroxybutyrate cycle (module M00374, partly present)
1. Acetyl-CoA <=> Pyruvate. 2 Reduced ferredoxin + Acetyl-CoA + CO2 + 2 H+ <=> 2 Oxidized ferredoxin + Pyruvate + CoA (R01196, EC 1.2.7.1, 1.2.7.11). Catalysed by pyruvate ferredoxin oxidoreductase alpha subunit: Pars_0195, Pars_1706, Pars_2278; pyruvate ferredoxin oxidoreductase beta subunit: Pars_0196, Pars_1705, Pars_2277; pyruvate ferredoxin oxidoreductase delta subunit: Pars_0194, Pars_1707; pyruvate ferredoxin oxidoreductase gamma subunit: Pars_0193, Pars_1708, Pars_2279; 2-oxoglutarate/2-oxoacid ferredoxin oxidoreductase subunit alpha: Pars_0139, Pars_1250; 2-oxoglutarate/2-oxoacid ferredoxin oxidoreductase subunit beta: Pars_0138, Pars_1249.
2. Pyruvate => Phosphoenolpyruvate. ATP + Pyruvate + H2O <=> AMP + Phosphoenolpyruvate + Orthophosphate (R00199, EC 2.7.9.2). Catalysed by pyruvate, water dikinase: Pars_0510, Pars_0511, Pars_0515, Pars_1445.
3. Phosphoenolpyruvate => Oxaloacetate. Orthophosphate + Oxaloacetate <=> H2O + Phosphoenolpyruvate + CO2 (R00345, EC 4.1.1.31). Catalysed by phosphoenolpyruvate carboxylase: Pars_1014.
4. Oxaloacetate <=> (S)-Malate. Reaction R00342 (Pars_1571), as in step 10 of module M00009.
5. (S)-Malate <=> Fumarate. Reaction R01082 (Pars_0827, Pars_0828, Pars_0558), as in step 9 of module M00009.
6. Fumarate <=> Succinate. Reaction R02164 (Pars_2358, Pars_2359, Pars_2360, Pars_2361), as in step 8 of module M00009.
7. Succinate <=> Succinyl-CoA. Reaction R00405 (Pars_1530, Pars_1529), as in step 7 of module M00009.
8. Succinyl-CoA => Succinate semialdehyde. Reaction R09280. No gene is listed for this step.
9. Succinate semialdehyde <=> 4-Hydroxybutanoic acid. Reaction R09281. No gene is listed for this step.
10. 4-Hydroxybutanoic acid => 4-Hydroxybutyryl-CoA. Reaction R09279. No gene is listed for this step.
11. 4-Hydroxybutyryl-CoA <=> Crotonoyl-CoA. Reaction R10782. No gene is listed for this step.
12. Crotonoyl-CoA <=> (S)-3-Hydroxybutanoyl-CoA. (S)-3-Hydroxybutanoyl-CoA <=> Crotonoyl-CoA + H2O (R03026, EC 4.2.1.17). Catalysed by enoyl-CoA hydratase / 3-hydroxyacyl-CoA dehydrogenase: Pars_0453.
13. (S)-3-Hydroxybutanoyl-CoA <=> Acetoacetyl-CoA. (S)-3-Hydroxybutanoyl-CoA + NAD+ <=> Acetoacetyl-CoA + NADH + H+ (R01975, EC 1.1.1.35). Catalysed by enoyl-CoA hydratase / 3-hydroxyacyl-CoA dehydrogenase: Pars_0453.
14. Acetoacetyl-CoA <=> Acetyl-CoA. 2 Acetyl-CoA <=> CoA + Acetoacetyl-CoA (R00238, EC 2.3.1.9). Catalysed by acetyl-CoA C-acetyltransferase: Pars_0309, Pars_0457, Pars_0795.

Formaldehyde assimilation, serine pathway (module M00346, partly present)
1. Glycine => L-Serine. 5,10-Methylenetetrahydrofolate + Glycine + H2O <=> Tetrahydrofolate + L-Serine (R00945, EC 2.1.2.1). Catalysed by glycine hydroxymethyltransferase: Pars_0048.
2. L-Serine => Hydroxypyruvate. L-Serine + Glyoxylate <=> Hydroxypyruvate + Glycine (R00588, EC 2.6.1.45). Catalysed by alanine-glyoxylate transaminase / serine-glyoxylate transaminase / serine-pyruvate transaminase: Pars_1870.
3. Hydroxypyruvate => D-Glycerate. Reaction R01388. No gene is listed for this step.
4. D-Glycerate => 2-Phospho-D-glycerate. D-Glycerate + ATP <=> 2-Phospho-D-glycerate + ADP (R08572, EC 2.7.1.165). Catalysed by glycerate 2-kinase: Pars_0472.
5. 2-Phospho-D-glycerate <=> Phosphoenolpyruvate. Reaction R00658 (Pars_0056), as in step 5 of module M00002.
6. Phosphoenolpyruvate => Oxaloacetate. Reaction R00345 (Pars_1014), as in step 3 of module M00374.
7. Oxaloacetate <=> (S)-Malate. Reaction R00342 (Pars_1571), as in step 10 of module M00009.
8. (S)-Malate => L-Malyl-CoA. Reaction R01256. No gene is listed for this step.
9. L-Malyl-CoA <=> Glyoxylate. Reaction R00473. No gene is listed for this step.
10. Glyoxylate => Glycine. Reaction R00588 (Pars_1870), as in step 2 of module M00346.

Serine biosynthesis, glycerate-3P => serine (module M00020, partly present)
1. 3-Phospho-D-glycerate => 3-Phosphonooxypyruvate. 3-Phospho-D-glycerate + NAD+ <=> 3-Phosphonooxypyruvate + NADH + H+ (R01513, EC 1.1.1.95). Catalysed by D-3-phosphoglycerate dehydrogenase / 2-oxoglutarate reductase: Pars_1736.
2. 3-Phosphonooxypyruvate => O-Phospho-L-serine. Reaction R04173. No gene is listed for this step.
3. O-Phospho-L-serine => L-Serine. O-Phospho-L-serine + H2O <=> L-Serine + Orthophosphate (R00582, EC 3.1.3.3). Catalysed by phosphoserine phosphatase: Pars_2080.

Further reactions
Propenoyl-CoA => Propanoyl-CoA. Propanoyl-CoA + NADP+ <=> Propenoyl-CoA + NADPH + H+ (R00919, EC 1.3.1.84). Catalysed by acryloyl-coenzyme A reductase: Pars_2114.
D-Fructose 1,6-bisphosphate => D-Fructose 6-phosphate. D-Fructose 1,6-bisphosphate + H2O <=> D-Fructose 6-phosphate + Orthophosphate (R00762, EC 3.1.3.11). Catalysed by fructose 1,6-bisphosphate aldolase/phosphatase: Pars_0141.
Pyruvate => Phosphoenolpyruvate. ATP + Pyruvate + Orthophosphate <=> AMP + Phosphoenolpyruvate + Diphosphate (R00206, EC 2.7.9.1). Catalysed by pyruvate, orthophosphate dikinase: Pars_1008.
Glyoxylate + L-Glutamate => 2-Oxoglutarate + Glycine. Glycine + 2-Oxoglutarate <=> Glyoxylate + L-Glutamate (R00372, EC 2.6.1.44). Catalysed by alanine-glyoxylate transaminase / serine-glyoxylate transaminase / serine-pyruvate transaminase: Pars_1870.
Glyoxylate => Glycine. L-Alanine + Glyoxylate <=> Pyruvate + Glycine (R00369, EC 2.6.1.44). Catalysed by alanine-glyoxylate transaminase / serine-glyoxylate transaminase / serine-pyruvate transaminase: Pars_1870.
(S)-Malate <=> Pyruvate. (S)-Malate + NAD+ <=> Pyruvate + CO2 + NADH + H+ (R00214, EC 1.1.1.38). Catalysed by malate dehydrogenase (oxaloacetate-decarboxylating): Pars_2233.
Acetate => Acetyl-CoA. ATP + Acetate + CoA <=> AMP + Diphosphate + Acetyl-CoA (R00235, EC 6.2.1.1). Catalysed by acetyl-CoA synthetase: Pars_0948, Pars_1308.
10-Formyltetrahydrofolate => 5,10-Methenyltetrahydrofolate. 5,10-Methenyltetrahydrofolate + H2O <=> 10-Formyltetrahydrofolate + H+ (R01655, EC 3.5.4.9). Catalysed by methylenetetrahydrofolate dehydrogenase (NADP+) / methenyltetrahydrofolate cyclohydrolase: Pars_2192.
5,10-Methenyltetrahydrofolate => 5,10-Methylenetetrahydrofolate. 5,10-Methylenetetrahydrofolate + NADP+ <=> 5,10-Methenyltetrahydrofolate + NADPH (R01220, EC 1.5.1.5). Catalysed by methylenetetrahydrofolate dehydrogenase (NADP+) / methenyltetrahydrofolate cyclohydrolase: Pars_2192.
3-Oxopropanoate => Acetyl-CoA. 3-Oxopropanoate + CoA + NAD+ <=> Acetyl-CoA + CO2 + NADH + H+ (R00705, EC 1.2.1.18, 1.2.1.27). Catalysed by malonate-semialdehyde dehydrogenase (acetylating) / methylmalonate-semialdehyde dehydrogenase: Pars_0509.
3-Oxopropanoate => Acetyl-CoA. 3-Oxopropanoate + CoA + NADP+ <=> Acetyl-CoA + CO2 + NADPH + H+ (R00706, EC 1.2.1.18). Catalysed by malonate-semialdehyde dehydrogenase (acetylating) / methylmalonate-semialdehyde dehydrogenase: Pars_0509.
2-Dehydro-3-deoxy-6-phospho-D-gluconate <=> D-Glyceraldehyde 3-phosphate + Pyruvate (R05605, EC 4.1.2.55). Catalysed by 2-dehydro-3-deoxy-phosphogluconate/2-dehydro-3-deoxy-6-phosphogalactonate aldolase: Pars_1388.
D-Ribose 5-phosphate <=> 5-Phospho-alpha-D-ribose 1-diphosphate. ATP + D-Ribose 5-phosphate <=> AMP + 5-Phospho-alpha-D-ribose 1-diphosphate (R01049, EC 2.7.6.1). Catalysed by ribose-phosphate pyrophosphokinase: Pars_1347.
(S)-Malate <=> Acetyl-CoA + Glyoxylate. (S)-Malate + CoA <=> Acetyl-CoA + H2O + Glyoxylate (R00472, EC 2.3.3.9). Catalysed by malate synthase: Pars_0489.
2-Dehydro-3-deoxy-D-gluconate <=> D-Glyceraldehyde + Pyruvate (R08570, EC 4.1.2.55). Catalysed by 2-dehydro-3-deoxy-phosphogluconate/2-dehydro-3-deoxy-6-phosphogalactonate aldolase: Pars_1388.
D-Glyceraldehyde => D-Glycerate. D-Glyceraldehyde + H2O + Oxidized ferredoxin <=> D-Glycerate + H+ + Reduced ferredoxin (R08571, EC 1.2.7.5). Catalysed by aldehyde:ferredoxin oxidoreductase: Pars_1164, Pars_1880, Pars_2092, Pars_2285.
Pyruvate => Acetyl-CoA. Pyruvate + CoA + NAD+ <=> Acetyl-CoA + CO2 + NADH + H+ (R00209, EC 1.2.1.104). Catalysed by pyruvate dehydrogenase E1 component subunit alpha: Pars_1189; pyruvate dehydrogenase E1 component subunit beta: Pars_1188; pyruvate dehydrogenase E2 component (dihydrolipoyllysine-residue acetyltransferase): Pars_1187.
D-Glyceraldehyde 3-phosphate => 3-Phospho-D-glycerate. D-Glyceraldehyde 3-phosphate + NADP+ + H2O <=> 3-Phospho-D-glycerate + NADPH + H+ (R01058, EC 1.2.1.90). Catalysed by glyceraldehyde-3-phosphate dehydrogenase [NAD(P)+]: Pars_0554.
D-Glyceraldehyde 3-phosphate => 3-Phospho-D-glycerate. D-Glyceraldehyde 3-phosphate + NAD+ + H2O <=> 3-Phospho-D-glycerate + NADH + H+ (R10860, EC 1.2.1.90). Catalysed by glyceraldehyde-3-phosphate dehydrogenase [NAD(P)+]: Pars_0554.
alpha-D-Glucose 6-phosphate <=> beta-D-Fructose 6-phosphate (R02740, EC 5.3.1.9). Catalysed by glucose/mannose-6-phosphate isomerase: Pars_2130.
L-Serine => Ammonia + Pyruvate. L-Serine <=> Pyruvate + Ammonia (R00220, EC 4.3.1.19). Catalysed by threonine dehydratase: Pars_1533.
Ammonia => Carbamoyl phosphate. ATP + Ammonia + HCO3- <=> ADP + Carbamoyl phosphate + H2O (R00150, EC 2.7.2.2). Catalysed by carbamate kinase: Pars_0659.
Formate => CO2. Formate + NAD+ <=> H+ + CO2 + NADH (R00519, EC 1.17.1.9). Catalysed by formate dehydrogenase major subunit: Pars_0954; formate dehydrogenase iron-sulfur subunit: Pars_0953; formate dehydrogenase subunit gamma: Pars_0952.

Modules complete in this genome
Citrate cycle, first carbon oxidation, oxaloacetate => 2-oxoglutarate (M00010)
Citrate cycle, second carbon oxidation, 2-oxoglutarate => oxaloacetate (M00011)
Glycolysis, core module involving three-carbon compounds (M00002)
PRPP biosynthesis, ribose-5P => PRPP (M00005)
Citrate cycle (TCA cycle, Krebs cycle) (M00009)
Pentose phosphate pathway, archaea, fructose-6P => ribose-5P (M00580)
CAM (Crassulacean acid metabolism), dark (M00168)
Pyruvate oxidation, pyruvate => acetyl-CoA (M00307)
Methylcitrate cycle (M00982)
